# Metabolic pathways - Cupriavidus malaysiensis (part 1 of 10)
KEGG pathway cup01100
Organism: Cupriavidus malaysiensis (Prokaryotes > Bacteria > Betaproteobacteria > Cupriavidus)
The steps and any description are KEGG's general ones. This genome's genes are matched to them by orthology.
Only part of this genome's gene assignments is listed here.
Class: Pathway map

Fatty acid biosynthesis, elongation (module M00083, complete in this genome):
(1) Acetyl-[acyl-carrier protein] + Malonyl-[acyl-carrier protein] <=> Acetoacetyl-[acp]. Acetyl-[acyl-carrier protein] + Malonyl-[acyl-carrier protein] <=> Acetoacetyl-[acp] + CO2 + Acyl-carrier protein (R04355, EC 2.3.1.179, 2.3.1.41). Catalysed by 3-oxoacyl-[acyl-carrier-protein] synthase I: BKK80_27730, BKK80_29360; 3-oxoacyl-[acyl-carrier-protein] synthase II: BKK80_15590, BKK80_23870, BKK80_29345.
(2) Acetoacetyl-[acp] <=> (3R)-3-Hydroxybutanoyl-[acyl-carrier protein]. (3R)-3-Hydroxybutanoyl-[acyl-carrier protein] + NADP+ <=> Acetoacetyl-[acp] + NADPH + H+ (R04533, EC 1.1.1.100). Catalysed by 3-oxoacyl-[acyl-carrier protein] reductase: fabG (BKK80_06155), BKK80_06700, fabG (BKK80_15600), BKK80_18225, BKK80_21490, BKK80_22930, BKK80_24065, BKK80_29350, BKK80_31535, BKK80_33105.
(3) (3R)-3-Hydroxybutanoyl-[acyl-carrier protein] <=> But-2-enoyl-[acyl-carrier protein]. (3R)-3-Hydroxybutanoyl-[acyl-carrier protein] <=> But-2-enoyl-[acyl-carrier protein] + H2O (R04428, EC 4.2.1.59). Catalysed by 3-hydroxyacyl-[acyl-carrier-protein] dehydratase: BKK80_10085, BKK80_27345.
(4) But-2-enoyl-[acyl-carrier protein] <=> Butyryl-[acp]. Butyryl-[acp] + NAD+ <=> But-2-enoyl-[acyl-carrier protein] + NADH + H+ (R04429, EC 1.3.1.9). Catalysed by enoyl-[acyl-carrier protein] reductase I: BKK80_05145, BKK80_15025; enoyl-[acyl-carrier protein] reductase / trans-2-enoyl-CoA reductase (NAD+): BKK80_24630. Alternatively: Butyryl-[acp] + NADP+ <=> But-2-enoyl-[acyl-carrier protein] + NADPH + H+ (R04430, EC 1.3.1.10). Catalysed by enoyl-[acyl-carrier protein] reductase I: BKK80_05145, BKK80_15025.
(5) Butyryl-[acp] + Malonyl-[acyl-carrier protein] <=> 3-Oxohexanoyl-[acp]. Butyryl-[acp] + Malonyl-[acyl-carrier protein] <=> 3-Oxohexanoyl-[acp] + CO2 + Acyl-carrier protein (R04952, EC 2.3.1.179, 2.3.1.41). Catalysed by 3-oxoacyl-[acyl-carrier-protein] synthase I: BKK80_27730, BKK80_29360; 3-oxoacyl-[acyl-carrier-protein] synthase II: BKK80_15590, BKK80_23870, BKK80_29345.
(6) 3-Oxohexanoyl-[acp] <=> (3R)-3-Hydroxyhexanoyl-[acyl-carrier protein]. (3R)-3-Hydroxyhexanoyl-[acyl-carrier protein] + NADP+ <=> 3-Oxohexanoyl-[acp] + NADPH + H+ (R04953, EC 1.1.1.100). Catalysed by 3-oxoacyl-[acyl-carrier protein] reductase: fabG, BKK80_06700, BKK80_18225, BKK80_21490, BKK80_22930, BKK80_24065, BKK80_29350, BKK80_31535, BKK80_33105.
(7) (3R)-3-Hydroxyhexanoyl-[acyl-carrier protein] <=> trans-Hex-2-enoyl-[acp]. (3R)-3-Hydroxyhexanoyl-[acyl-carrier protein] <=> trans-Hex-2-enoyl-[acp] + H2O (R04954, EC 4.2.1.59). Catalysed by 3-hydroxyacyl-[acyl-carrier-protein] dehydratase: BKK80_10085, BKK80_27345.
(8) trans-Hex-2-enoyl-[acp] <=> Hexanoyl-[acp]. Hexanoyl-[acp] + NAD+ <=> trans-Hex-2-enoyl-[acp] + NADH + H+ (R04955, EC 1.3.1.9). Catalysed by enoyl-[acyl-carrier protein] reductase I: BKK80_05145, BKK80_15025; enoyl-[acyl-carrier protein] reductase / trans-2-enoyl-CoA reductase (NAD+): BKK80_24630. Alternatively: Hexanoyl-[acp] + NADP+ <=> trans-Hex-2-enoyl-[acp] + NADPH + H+ (R04956, EC 1.3.1.10). Catalysed by enoyl-[acyl-carrier protein] reductase I: BKK80_05145, BKK80_15025.
(9) Hexanoyl-[acp] + Malonyl-[acyl-carrier protein] <=> 3-Oxooctanoyl-[acp]. Hexanoyl-[acp] + Malonyl-[acyl-carrier protein] <=> 3-Oxooctanoyl-[acp] + CO2 + Acyl-carrier protein (R04957, EC 2.3.1.179, 2.3.1.41). Catalysed by 3-oxoacyl-[acyl-carrier-protein] synthase I: BKK80_27730, BKK80_29360; 3-oxoacyl-[acyl-carrier-protein] synthase II: BKK80_15590, BKK80_23870, BKK80_29345.
(10) 3-Oxooctanoyl-[acp] <=> (3R)-3-Hydroxyoctanoyl-[acyl-carrier protein]. (3R)-3-Hydroxyoctanoyl-[acyl-carrier protein] + NADP+ <=> 3-Oxooctanoyl-[acp] + NADPH + H+ (R04536, EC 1.1.1.100). Catalysed by 3-oxoacyl-[acyl-carrier protein] reductase: fabG, BKK80_06700, BKK80_18225, BKK80_21490, BKK80_22930, BKK80_24065, BKK80_29350, BKK80_31535, BKK80_33105.
(11) (3R)-3-Hydroxyoctanoyl-[acyl-carrier protein] <=> trans-Oct-2-enoyl-[acp]. (3R)-3-Hydroxyoctanoyl-[acyl-carrier protein] <=> trans-Oct-2-enoyl-[acp] + H2O (R04537, EC 4.2.1.59). Catalysed by 3-hydroxyacyl-[acyl-carrier-protein] dehydratase: BKK80_10085, BKK80_27345.
(12) trans-Oct-2-enoyl-[acp] <=> Octanoyl-[acp]. Octanoyl-[acp] + NAD+ <=> trans-Oct-2-enoyl-[acp] + NADH + H+ (R04958, EC 1.3.1.9). Catalysed by enoyl-[acyl-carrier protein] reductase I: BKK80_05145, BKK80_15025; enoyl-[acyl-carrier protein] reductase / trans-2-enoyl-CoA reductase (NAD+): BKK80_24630. Alternatively: Octanoyl-[acp] + NADP+ <=> trans-Oct-2-enoyl-[acp] + NADPH + H+ (R04959, EC 1.3.1.10). Catalysed by enoyl-[acyl-carrier protein] reductase I: BKK80_05145, BKK80_15025.
(13) Octanoyl-[acp] + Malonyl-[acyl-carrier protein] <=> 3-Oxodecanoyl-[acp]. Octanoyl-[acp] + Malonyl-[acyl-carrier protein] <=> 3-Oxodecanoyl-[acp] + CO2 + Acyl-carrier protein (R04960, EC 2.3.1.179, 2.3.1.41). Catalysed by 3-oxoacyl-[acyl-carrier-protein] synthase I: BKK80_27730, BKK80_29360; 3-oxoacyl-[acyl-carrier-protein] synthase II: BKK80_15590, BKK80_23870, BKK80_29345.
(14) 3-Oxodecanoyl-[acp] <=> (3R)-3-Hydroxydecanoyl-[acyl-carrier protein]. (3R)-3-Hydroxydecanoyl-[acyl-carrier protein] + NADP+ <=> 3-Oxodecanoyl-[acp] + NADPH (R04534, EC 1.1.1.100). Catalysed by 3-oxoacyl-[acyl-carrier protein] reductase: fabG, BKK80_06700, BKK80_18225, BKK80_21490, BKK80_22930, BKK80_24065, BKK80_29350, BKK80_31535, BKK80_33105.
(15) (3R)-3-Hydroxydecanoyl-[acyl-carrier protein] <=> trans-Dec-2-enoyl-[acp]. (3R)-3-Hydroxydecanoyl-[acyl-carrier protein] <=> trans-Dec-2-enoyl-[acp] + H2O (R04535, EC 4.2.1.59). Catalysed by 3-hydroxyacyl-[acyl-carrier-protein] dehydratase: BKK80_10085, BKK80_27345.
(16) trans-Dec-2-enoyl-[acp] <=> Decanoyl-[acp]. Decanoyl-[acp] + NAD+ <=> trans-Dec-2-enoyl-[acp] + NADH + H+ (R04961, EC 1.3.1.9). Catalysed by enoyl-[acyl-carrier protein] reductase I: BKK80_05145, BKK80_15025; enoyl-[acyl-carrier protein] reductase / trans-2-enoyl-CoA reductase (NAD+): BKK80_24630. Alternatively: Decanoyl-[acp] + NADP+ <=> trans-Dec-2-enoyl-[acp] + NADPH + H+ (R04962, EC 1.3.1.10). Catalysed by enoyl-[acyl-carrier protein] reductase I: BKK80_05145, BKK80_15025.
(17) Decanoyl-[acp] + Malonyl-[acyl-carrier protein] <=> 3-Oxododecanoyl-[acp]. Decanoyl-[acp] + Malonyl-[acyl-carrier protein] <=> 3-Oxododecanoyl-[acp] + CO2 + Acyl-carrier protein (R04963, EC 2.3.1.179, 2.3.1.41). Catalysed by 3-oxoacyl-[acyl-carrier-protein] synthase I: BKK80_27730, BKK80_29360; 3-oxoacyl-[acyl-carrier-protein] synthase II: BKK80_15590, BKK80_23870, BKK80_29345.
(18) 3-Oxododecanoyl-[acp] <=> (3R)-3-Hydroxydodecanoyl-[acyl-carrier protein]. (3R)-3-Hydroxydodecanoyl-[acyl-carrier protein] + NADP+ <=> 3-Oxododecanoyl-[acp] + NADPH + H+ (R04964, EC 1.1.1.100). Catalysed by 3-oxoacyl-[acyl-carrier protein] reductase: fabG, BKK80_06700, BKK80_18225, BKK80_21490, BKK80_22930, BKK80_24065, BKK80_29350, BKK80_31535, BKK80_33105.
(19) (3R)-3-Hydroxydodecanoyl-[acyl-carrier protein] <=> trans-Dodec-2-enoyl-[acp]. (3R)-3-Hydroxydodecanoyl-[acyl-carrier protein] <=> trans-Dodec-2-enoyl-[acp] + H2O (R04965, EC 4.2.1.59). Catalysed by 3-hydroxyacyl-[acyl-carrier-protein] dehydratase: BKK80_10085, BKK80_27345.
(20) trans-Dodec-2-enoyl-[acp] <=> Dodecanoyl-[acyl-carrier protein]. Dodecanoyl-[acyl-carrier protein] + NAD+ <=> trans-Dodec-2-enoyl-[acp] + NADH + H+ (R04724, EC 1.3.1.9). Catalysed by enoyl-[acyl-carrier protein] reductase I: BKK80_05145, BKK80_15025; enoyl-[acyl-carrier protein] reductase / trans-2-enoyl-CoA reductase (NAD+): BKK80_24630. Alternatively: Dodecanoyl-[acyl-carrier protein] + NADP+ <=> trans-Dodec-2-enoyl-[acp] + NADPH + H+ (R04725, EC 1.3.1.10). Catalysed by enoyl-[acyl-carrier protein] reductase I: BKK80_05145, BKK80_15025.
(21) Dodecanoyl-[acyl-carrier protein] + Malonyl-[acyl-carrier protein] <=> 3-Oxotetradecanoyl-[acp]. Dodecanoyl-[acyl-carrier protein] + Malonyl-[acyl-carrier protein] <=> 3-Oxotetradecanoyl-[acp] + CO2 + Acyl-carrier protein (R04726, EC 2.3.1.179, 2.3.1.41). Catalysed by 3-oxoacyl-[acyl-carrier-protein] synthase I: BKK80_27730, BKK80_29360; 3-oxoacyl-[acyl-carrier-protein] synthase II: BKK80_15590, BKK80_23870, BKK80_29345.
(22) 3-Oxotetradecanoyl-[acp] <=> (3R)-3-Hydroxytetradecanoyl-[acyl-carrier protein]. (3R)-3-Hydroxytetradecanoyl-[acyl-carrier protein] + NADP+ <=> 3-Oxotetradecanoyl-[acp] + NADPH + H+ (R04566, EC 1.1.1.100). Catalysed by 3-oxoacyl-[acyl-carrier protein] reductase: fabG, BKK80_06700, BKK80_18225, BKK80_21490, BKK80_22930, BKK80_24065, BKK80_29350, BKK80_31535, BKK80_33105.
(23) (3R)-3-Hydroxytetradecanoyl-[acyl-carrier protein] <=> trans-Tetradec-2-enoyl-[acp]. (3R)-3-Hydroxytetradecanoyl-[acyl-carrier protein] <=> trans-Tetradec-2-enoyl-[acp] + H2O (R04568, EC 4.2.1.59). Catalysed by 3-hydroxyacyl-[acyl-carrier-protein] dehydratase: BKK80_10085, BKK80_27345.
(24) trans-Tetradec-2-enoyl-[acp] <=> Tetradecanoyl-[acp]. Tetradecanoyl-[acp] + NAD+ <=> trans-Tetradec-2-enoyl-[acp] + NADH + H+ (R04966, EC 1.3.1.9). Catalysed by enoyl-[acyl-carrier protein] reductase I: BKK80_05145, BKK80_15025; enoyl-[acyl-carrier protein] reductase / trans-2-enoyl-CoA reductase (NAD+): BKK80_24630. Alternatively: Tetradecanoyl-[acp] + NADP+ <=> trans-Tetradec-2-enoyl-[acp] + NADPH + H+ (R04967, EC 1.3.1.10). Catalysed by enoyl-[acyl-carrier protein] reductase I: BKK80_05145, BKK80_15025.
(25) Tetradecanoyl-[acp] + Malonyl-[acyl-carrier protein] <=> 3-Oxohexadecanoyl-[acp]. Tetradecanoyl-[acp] + Malonyl-[acyl-carrier protein] <=> 3-Oxohexadecanoyl-[acp] + CO2 + Acyl-carrier protein (R04968, EC 2.3.1.179, 2.3.1.41). Catalysed by 3-oxoacyl-[acyl-carrier-protein] synthase I: BKK80_27730, BKK80_29360; 3-oxoacyl-[acyl-carrier-protein] synthase II: BKK80_15590, BKK80_23870, BKK80_29345.
(26) 3-Oxohexadecanoyl-[acp] <=> (3R)-3-Hydroxypalmitoyl-[acyl-carrier protein]. (3R)-3-Hydroxypalmitoyl-[acyl-carrier protein] + NADP+ <=> 3-Oxohexadecanoyl-[acp] + NADPH + H+ (R04543, EC 1.1.1.100). Catalysed by 3-oxoacyl-[acyl-carrier protein] reductase: fabG, BKK80_06700, BKK80_18225, BKK80_21490, BKK80_22930, BKK80_24065, BKK80_29350, BKK80_31535, BKK80_33105.
(27) (3R)-3-Hydroxypalmitoyl-[acyl-carrier protein] <=> trans-Hexadec-2-enoyl-[acp]. (3R)-3-Hydroxypalmitoyl-[acyl-carrier protein] <=> trans-Hexadec-2-enoyl-[acp] + H2O (R04544, EC 4.2.1.59). Catalysed by 3-hydroxyacyl-[acyl-carrier-protein] dehydratase: BKK80_10085, BKK80_27345.
(28) trans-Hexadec-2-enoyl-[acp] <=> Hexadecanoyl-[acp]. Hexadecanoyl-[acp] + NAD+ <=> trans-Hexadec-2-enoyl-[acp] + NADH + H+ (R04969, EC 1.3.1.9). Catalysed by enoyl-[acyl-carrier protein] reductase I: BKK80_05145, BKK80_15025; enoyl-[acyl-carrier protein] reductase / trans-2-enoyl-CoA reductase (NAD+): BKK80_24630. Alternatively: Hexadecanoyl-[acp] + NADP+ <=> trans-Hexadec-2-enoyl-[acp] + NADPH + H+ (R04970, EC 1.3.1.10). Catalysed by enoyl-[acyl-carrier protein] reductase I: BKK80_05145, BKK80_15025.

beta-Oxidation (module M00087, complete in this genome):
(1) Palmitoyl-CoA <=> trans-Hexadec-2-enoyl-CoA. Palmitoyl-CoA + FAD <=> trans-Hexadec-2-enoyl-CoA + FADH2 (R01279, EC 1.3.8.7, 1.3.8.8). Catalysed by acyl-CoA dehydrogenase: BKK80_01250, BKK80_07365, BKK80_07505, BKK80_07685, BKK80_15175, BKK80_20135, BKK80_22385, BKK80_23070, BKK80_27665, BKK80_33990; long-chain-acyl-CoA dehydrogenase: BKK80_23285, BKK80_26700.
(2) trans-Hexadec-2-enoyl-CoA <=> (S)-3-Hydroxyhexadecanoyl-CoA. (S)-3-Hydroxyhexadecanoyl-CoA <=> trans-Hexadec-2-enoyl-CoA + H2O (R04738, EC 4.2.1.17). Catalysed by enoyl-CoA hydratase: BKK80_18760.
(3) (S)-3-Hydroxyhexadecanoyl-CoA <=> 3-Oxopalmitoyl-CoA. (S)-3-Hydroxyhexadecanoyl-CoA + NAD+ <=> 3-Oxopalmitoyl-CoA + NADH + H+ (R04737, EC 1.1.1.35). Catalysed by 3-hydroxyacyl-CoA dehydrogenase: BKK80_04015, BKK80_07660, BKK80_11490, BKK80_25520, BKK80_26515, BKK80_30205.
(4) 3-Oxopalmitoyl-CoA <=> Tetradecanoyl-CoA + Acetyl-CoA. Tetradecanoyl-CoA + Acetyl-CoA <=> CoA + 3-Oxopalmitoyl-CoA (R03991, EC 2.3.1.16). Catalysed by acetyl-CoA acyltransferase: BKK80_11480, BKK80_23415, BKK80_25525, BKK80_30200, BKK80_04020, BKK80_07325.
(5) Tetradecanoyl-CoA <=> trans-Tetradec-2-enoyl-CoA. Tetradecanoyl-CoA + FAD <=> trans-Tetradec-2-enoyl-CoA + FADH2 (R03990, EC 1.3.8.7, 1.3.8.8). Catalysed by acyl-CoA dehydrogenase: BKK80_01250, BKK80_07365, BKK80_07505, BKK80_07685, BKK80_15175, BKK80_20135, BKK80_22385, BKK80_23070, BKK80_27665, BKK80_33990; long-chain-acyl-CoA dehydrogenase: BKK80_23285, BKK80_26700.
(6) trans-Tetradec-2-enoyl-CoA <=> (S)-3-Hydroxytetradecanoyl-CoA. (S)-3-Hydroxytetradecanoyl-CoA <=> trans-Tetradec-2-enoyl-CoA + H2O (R04740, EC 4.2.1.17). Catalysed by enoyl-CoA hydratase: BKK80_18760.
(7) (S)-3-Hydroxytetradecanoyl-CoA <=> 3-Oxotetradecanoyl-CoA. (S)-3-Hydroxytetradecanoyl-CoA + NAD+ <=> 3-Oxotetradecanoyl-CoA + NADH (R04739, EC 1.1.1.35). Catalysed by 3-hydroxyacyl-CoA dehydrogenase: BKK80_04015, BKK80_07660, BKK80_11490, BKK80_25520, BKK80_26515, BKK80_30205.
(8) 3-Oxotetradecanoyl-CoA <=> Lauroyl-CoA + Acetyl-CoA. Lauroyl-CoA + Acetyl-CoA <=> CoA + 3-Oxotetradecanoyl-CoA (R03858, EC 2.3.1.16). Catalysed by acetyl-CoA acyltransferase: BKK80_11480, BKK80_23415, BKK80_25525, BKK80_30200, BKK80_04020, BKK80_07325.
(9) Lauroyl-CoA <=> 2-trans-Dodecenoyl-CoA. Lauroyl-CoA + FAD <=> 2-trans-Dodecenoyl-CoA + FADH2 (R03857, EC 1.3.8.7, 1.3.8.8). Catalysed by acyl-CoA dehydrogenase: BKK80_01250, BKK80_07365, BKK80_07505, BKK80_07685, BKK80_15175, BKK80_20135, BKK80_22385, BKK80_23070, BKK80_27665, BKK80_33990; long-chain-acyl-CoA dehydrogenase: BKK80_23285, BKK80_26700.
(10) 2-trans-Dodecenoyl-CoA <=> (S)-3-Hydroxydodecanoyl-CoA. (S)-3-Hydroxydodecanoyl-CoA <=> 2-trans-Dodecenoyl-CoA + H2O (R04170, EC 4.2.1.17). Catalysed by enoyl-CoA hydratase: BKK80_18760.
(11) (S)-3-Hydroxydodecanoyl-CoA <=> 3-Oxododecanoyl-CoA. (S)-3-Hydroxydodecanoyl-CoA + NAD+ <=> 3-Oxododecanoyl-CoA + NADH + H+ (R04741, EC 1.1.1.35). Catalysed by 3-hydroxyacyl-CoA dehydrogenase: BKK80_04015, BKK80_07660, BKK80_11490, BKK80_25520, BKK80_26515, BKK80_30205.
(12) 3-Oxododecanoyl-CoA <=> Decanoyl-CoA + Acetyl-CoA. Decanoyl-CoA + Acetyl-CoA <=> CoA + 3-Oxododecanoyl-CoA (R04742, EC 2.3.1.16). Catalysed by acetyl-CoA acyltransferase: BKK80_11480, BKK80_23415, BKK80_25525, BKK80_30200, BKK80_04020, BKK80_07325.
(13) Decanoyl-CoA <=> trans-Dec-2-enoyl-CoA. Decanoyl-CoA + FAD <=> trans-Dec-2-enoyl-CoA + FADH2 (R04754, EC 1.3.8.7, 1.3.8.8). Catalysed by acyl-CoA dehydrogenase: BKK80_01250, BKK80_07365, BKK80_07505, BKK80_07685, BKK80_15175, BKK80_20135, BKK80_22385, BKK80_23070, BKK80_27665, BKK80_33990; long-chain-acyl-CoA dehydrogenase: BKK80_23285, BKK80_26700.
(14) trans-Dec-2-enoyl-CoA <=> (S)-Hydroxydecanoyl-CoA. (S)-Hydroxydecanoyl-CoA <=> trans-Dec-2-enoyl-CoA + H2O (R04744, EC 4.2.1.17). Catalysed by enoyl-CoA hydratase: BKK80_18760.
(15) (S)-Hydroxydecanoyl-CoA <=> 3-Oxodecanoyl-CoA. (S)-Hydroxydecanoyl-CoA + NAD+ <=> 3-Oxodecanoyl-CoA + NADH + H+ (R04743, EC 1.1.1.35). Catalysed by 3-hydroxyacyl-CoA dehydrogenase: BKK80_04015, BKK80_07660, BKK80_11490, BKK80_25520, BKK80_26515, BKK80_30205.
(16) 3-Oxodecanoyl-CoA <=> Octanoyl-CoA + Acetyl-CoA. Octanoyl-CoA + Acetyl-CoA <=> CoA + 3-Oxodecanoyl-CoA (R03778, EC 2.3.1.16). Catalysed by acetyl-CoA acyltransferase: BKK80_11480, BKK80_23415, BKK80_25525, BKK80_30200, BKK80_04020, BKK80_07325.
(17) Octanoyl-CoA <=> trans-Oct-2-enoyl-CoA. Octanoyl-CoA + FAD <=> trans-Oct-2-enoyl-CoA + FADH2 (R03777, EC 1.3.8.7, 1.3.8.8). Catalysed by acyl-CoA dehydrogenase: BKK80_01250, BKK80_07365, BKK80_07505, BKK80_07685, BKK80_15175, BKK80_20135, BKK80_22385, BKK80_23070, BKK80_27665, BKK80_33990; long-chain-acyl-CoA dehydrogenase: BKK80_23285, BKK80_26700.
(18) trans-Oct-2-enoyl-CoA <=> (S)-3-Hydroxyoctanoyl-CoA. (S)-3-Hydroxyoctanoyl-CoA <=> trans-Oct-2-enoyl-CoA + H2O (R04746, EC 4.2.1.17). Catalysed by enoyl-CoA hydratase: BKK80_18760.
(19) (S)-3-Hydroxyoctanoyl-CoA <=> 3-Oxooctanoyl-CoA. (S)-3-Hydroxyoctanoyl-CoA + NAD+ <=> 3-Oxooctanoyl-CoA + NADH + H+ (R04745, EC 1.1.1.35). Catalysed by 3-hydroxyacyl-CoA dehydrogenase: BKK80_04015, BKK80_07660, BKK80_11490, BKK80_25520, BKK80_26515, BKK80_30205.
(20) 3-Oxooctanoyl-CoA <=> Hexanoyl-CoA + Acetyl-CoA. Hexanoyl-CoA + Acetyl-CoA <=> CoA + 3-Oxooctanoyl-CoA (R04747, EC 2.3.1.16). Catalysed by acetyl-CoA acyltransferase: BKK80_11480, BKK80_23415, BKK80_25525, BKK80_30200, BKK80_04020, BKK80_07325.
(21) Hexanoyl-CoA <=> trans-Hex-2-enoyl-CoA. Hexanoyl-CoA + FAD <=> trans-Hex-2-enoyl-CoA + FADH2 (R04751, EC 1.3.8.1, 1.3.8.7, 1.3.8.8). Catalysed by butyryl-CoA dehydrogenase: BKK80_02580; acyl-CoA dehydrogenase: BKK80_01250, BKK80_07365, BKK80_07505, BKK80_07685, BKK80_15175, BKK80_20135, BKK80_22385, BKK80_23070, BKK80_27665, BKK80_33990; long-chain-acyl-CoA dehydrogenase: BKK80_23285, BKK80_26700.
(22) trans-Hex-2-enoyl-CoA <=> (S)-Hydroxyhexanoyl-CoA. (S)-Hydroxyhexanoyl-CoA <=> trans-Hex-2-enoyl-CoA + H2O (R04749, EC 4.2.1.17). Catalysed by enoyl-CoA hydratase: BKK80_18760.
(23) (S)-Hydroxyhexanoyl-CoA <=> 3-Oxohexanoyl-CoA. (S)-Hydroxyhexanoyl-CoA + NAD+ <=> 3-Oxohexanoyl-CoA + NADH + H+ (R04748, EC 1.1.1.35). Catalysed by 3-hydroxyacyl-CoA dehydrogenase: BKK80_04015, BKK80_07660, BKK80_11490, BKK80_25520, BKK80_26515, BKK80_30205.
(24) 3-Oxohexanoyl-CoA <=> Butanoyl-CoA + Acetyl-CoA. Acetyl-CoA + Butanoyl-CoA <=> CoA + 3-Oxohexanoyl-CoA (R01177, EC 2.3.1.16, 2.3.1.9). Catalysed by acetyl-CoA C-acetyltransferase: BKK80_02570, BKK80_10390, BKK80_11480, BKK80_12820, BKK80_12860, BKK80_23415, BKK80_25525, BKK80_26580, BKK80_29085, BKK80_30200, BKK80_34010; acetyl-CoA acyltransferase: BKK80_11480, BKK80_23415, BKK80_25525, BKK80_30200, BKK80_04020, BKK80_07325.
(25) Butanoyl-CoA <=> Crotonoyl-CoA. Butanoyl-CoA + FAD <=> FADH2 + Crotonoyl-CoA (R01175, EC 1.3.8.1, 1.3.8.7). Catalysed by butyryl-CoA dehydrogenase: BKK80_02580; acyl-CoA dehydrogenase: BKK80_01250, BKK80_07365, BKK80_07505, BKK80_07685, BKK80_15175, BKK80_20135, BKK80_22385, BKK80_23070, BKK80_27665, BKK80_33990.
(26) Crotonoyl-CoA <=> (S)-3-Hydroxybutanoyl-CoA. (S)-3-Hydroxybutanoyl-CoA <=> Crotonoyl-CoA + H2O (R03026, EC 4.2.1.150, 4.2.1.17). Catalysed by enoyl-CoA hydratase: BKK80_18760; short-chain-enoyl-CoA hydratase: BKK80_20640, BKK80_29155.
(27) (S)-3-Hydroxybutanoyl-CoA <=> Acetoacetyl-CoA. (S)-3-Hydroxybutanoyl-CoA + NAD+ <=> Acetoacetyl-CoA + NADH + H+ (R01975, EC 1.1.1.35). Catalysed by 3-hydroxyacyl-CoA dehydrogenase: BKK80_04015, BKK80_07660, BKK80_11490, BKK80_25520, BKK80_26515, BKK80_30205.
(28) Acetoacetyl-CoA <=> Acetyl-CoA. 2 Acetyl-CoA <=> CoA + Acetoacetyl-CoA (R00238, EC 2.3.1.16, 2.3.1.9). Catalysed by acetyl-CoA C-acetyltransferase: BKK80_02570, BKK80_10390, BKK80_11480, BKK80_12820, BKK80_12860, BKK80_23415, BKK80_25525, BKK80_26580, BKK80_29085, BKK80_30200, BKK80_34010; acetyl-CoA acyltransferase: BKK80_11480, BKK80_23415, BKK80_25525, BKK80_30200, BKK80_04020, BKK80_07325.

Catechol meta-cleavage, catechol => acetyl-CoA / 4-methylcatechol => propanoyl-CoA (module M00569, complete in this genome):
(1) Catechol <=> 2-Hydroxymuconate semialdehyde. Catechol + Oxygen <=> 2-Hydroxymuconate semialdehyde (R00816, EC 1.13.11.2). Catalysed by catechol 2,3-dioxygenase: BKK80_29240.
(2) 2-Hydroxymuconate semialdehyde <=> 2-Hydroxymuconate. 2-Hydroxymuconate semialdehyde + NAD+ + H2O <=> 2-Hydroxymuconate + NADH + H+ (R02762, EC 1.2.1.85). Catalysed by aminomuconate-semialdehyde/2-hydroxymuconate-6-semialdehyde dehydrogenase: BKK80_29235, BKK80_33010.
(3) 2-Hydroxymuconate <=> gamma-Oxalocrotonate (R03966, EC 5.3.2.6). Catalysed by 4-oxalocrotonate tautomerase: BKK80_16390, BKK80_18330, BKK80_29220.
(4) gamma-Oxalocrotonate <=> 2-Hydroxy-2,4-pentadienoate. gamma-Oxalocrotonate <=> 2-Hydroxy-2,4-pentadienoate + CO2 (R02602, EC 4.1.1.77). Catalysed by 2-oxo-3-hexenedioate decarboxylase: BKK80_29225, BKK80_32995.
* Alternative to steps 2-4: 2-Hydroxymuconate semialdehyde <=> 2-Hydroxy-2,4-pentadienoate. 2-Hydroxy-2,4-pentadienoate + Formate <=> 2-Hydroxymuconate semialdehyde + H2O (R02604, EC 3.7.1.9). Catalysed by 2-hydroxymuconate-semialdehyde hydrolase: BKK80_32180.
(5) 2-Hydroxy-2,4-pentadienoate <=> 4-Hydroxy-2-oxopentanoate. 2-Hydroxy-2,4-pentadienoate + H2O <=> 4-Hydroxy-2-oxopentanoate (R02601, EC 4.2.1.80). Catalysed by 2-keto-4-pentenoate hydratase: BKK80_05475, BKK80_30630, BKK80_32545, BKK80_33000, BKK80_34365; 2-oxopent-4-enoate/cis-2-oxohex-4-enoate hydratase: BKK80_21900, BKK80_29230.
(6) 4-Hydroxy-2-oxopentanoate <=> Pyruvate + Acetaldehyde. Acetaldehyde + Pyruvate <=> 4-Hydroxy-2-oxopentanoate (R00750, EC 4.1.3.39). Catalysed by 4-hydroxy 2-oxovalerate aldolase: BKK80_05270.
(7) Acetaldehyde <=> Acetyl-CoA. Acetaldehyde + CoA + NAD+ <=> Acetyl-CoA + NADH + H+ (R00228, EC 1.2.1.10). Catalysed by acetaldehyde dehydrogenase: BKK80_05265.
(8) New starting compound: 4-Methylcatechol <=> 2-Hydroxy-5-methyl-cis,cis-muconic semialdehyde. 4-Methylcatechol + Oxygen <=> 2-Hydroxy-5-methyl-cis,cis-muconic semialdehyde (R05295, EC 1.13.11.2). Catalysed by catechol 2,3-dioxygenase: BKK80_29240.
(9) 2-Hydroxy-5-methyl-cis,cis-muconic semialdehyde <=> 2-Hydroxy-5-methyl-cis,cis-muconate. 2-Hydroxy-5-methyl-cis,cis-muconic semialdehyde + NAD+ + H2O <=> 2-Hydroxy-5-methyl-cis,cis-muconate + NADH + H+ (R05353, EC 1.2.1.85). Catalysed by aminomuconate-semialdehyde/2-hydroxymuconate-6-semialdehyde dehydrogenase: BKK80_29235, BKK80_33010.
(10) 2-Hydroxy-5-methyl-cis,cis-muconate <=> 2-Oxo-5-methyl-cis-muconate (R05389, EC 5.3.2.6). Catalysed by 4-oxalocrotonate tautomerase: BKK80_16390, BKK80_18330, BKK80_29220.
(11) 2-Oxo-5-methyl-cis-muconate <=> 2-Hydroxy-cis-hex-2,4-dienoate. 2-Oxo-5-methyl-cis-muconate <=> 2-Hydroxy-cis-hex-2,4-dienoate + CO2 (R05374, EC 4.1.1.77). Catalysed by 2-oxo-3-hexenedioate decarboxylase: BKK80_29225, BKK80_32995.
* Alternative to steps 9-11: 2-Hydroxy-5-methyl-cis,cis-muconic semialdehyde <=> 2-Hydroxy-cis-hex-2,4-dienoate. 2-Hydroxy-5-methyl-cis,cis-muconic semialdehyde + H2O <=> Formate + 2-Hydroxy-cis-hex-2,4-dienoate (R05865, EC 3.7.1.9). Catalysed by 2-hydroxymuconate-semialdehyde hydrolase: BKK80_32180.
(12) 2-Hydroxy-cis-hex-2,4-dienoate <=> 4-Hydroxy-2-oxohexanoic acid. 2-Hydroxy-cis-hex-2,4-dienoate + H2O <=> 4-Hydroxy-2-oxohexanoic acid (R05864, EC 4.2.1.132). Catalysed by 2-oxopent-4-enoate/cis-2-oxohex-4-enoate hydratase: BKK80_21900, BKK80_29230.
(13) 4-Hydroxy-2-oxohexanoic acid <=> Pyruvate + Propanal. Reaction R05298.
(14) Propanal <=> Propanoyl-CoA. Reaction R09097.

Tetrahydrofolate biosynthesis, GTP => THF (module M00126, complete in this genome):
(1) GTP <=> Formamidopyrimidine nucleoside triphosphate. GTP + H2O <=> Formamidopyrimidine nucleoside triphosphate (R00428, EC 3.5.4.16). Catalysed by GTP cyclohydrolase IA: BKK80_31230; GTP cyclohydrolase IB: BKK80_16290.
(2) Formamidopyrimidine nucleoside triphosphate <=> 2,5-Diaminopyrimidine nucleoside triphosphate. Formamidopyrimidine nucleoside triphosphate + H2O <=> 2,5-Diaminopyrimidine nucleoside triphosphate + Formate (R05046, EC 3.5.4.16). Catalysed by GTP cyclohydrolase IA: BKK80_31230; GTP cyclohydrolase IB: BKK80_16290.
(3) 2,5-Diaminopyrimidine nucleoside triphosphate <=> 2,5-Diamino-6-(5'-triphosphoryl-3',4'-trihydroxy-2'-oxopentyl)-amino-4-oxopyrimidine (R05048, EC 3.5.4.16). Catalysed by GTP cyclohydrolase IA: BKK80_31230; GTP cyclohydrolase IB: BKK80_16290.
(4) 2,5-Diamino-6-(5'-triphosphoryl-3',4'-trihydroxy-2'-oxopentyl)-amino-4-oxopyrimidine <=> 7,8-Dihydroneopterin 3'-triphosphate. 7,8-Dihydroneopterin 3'-triphosphate + H2O <=> 2,5-Diamino-6-(5'-triphosphoryl-3',4'-trihydroxy-2'-oxopentyl)-amino-4-oxopyrimidine (R04639, EC 3.5.4.16). Catalysed by GTP cyclohydrolase IA: BKK80_31230; GTP cyclohydrolase IB: BKK80_16290.
(5) 7,8-Dihydroneopterin 3'-triphosphate <=> Dihydroneopterin phosphate. 7,8-Dihydroneopterin 3'-triphosphate + H2O <=> Dihydroneopterin phosphate + Diphosphate (R04638, EC 3.6.1.67). Catalysed by dihydroneopterin triphosphate diphosphatase: BKK80_03985.
(6) Dihydroneopterin phosphate <=> 7,8-Dihydroneopterin. Reaction R04621.
* Alternative to steps 5-6: 7,8-Dihydroneopterin 3'-triphosphate <=> 7,8-Dihydroneopterin. 7,8-Dihydroneopterin 3'-triphosphate + 3 H2O <=> 7,8-Dihydroneopterin + 3 Orthophosphate (R04620, EC 3.1.3.1). Catalysed by alkaline phosphatase: BKK80_02955, BKK80_02960; alkaline phosphatase D: BKK80_30250.
(7) 7,8-Dihydroneopterin <=> 6-(Hydroxymethyl)-7,8-dihydropterin. 7,8-Dihydroneopterin <=> Glycolaldehyde + 6-(Hydroxymethyl)-7,8-dihydropterin (R03504, EC 4.1.2.25). Catalysed by 7,8-dihydroneopterin aldolase/epimerase/oxygenase: BKK80_03010.
(8) 6-(Hydroxymethyl)-7,8-dihydropterin <=> 6-Hydroxymethyl-7,8-dihydropterin diphosphate. ATP + 6-(Hydroxymethyl)-7,8-dihydropterin <=> AMP + 6-Hydroxymethyl-7,8-dihydropterin diphosphate (R03503, EC 2.7.6.3). Catalysed by 2-amino-4-hydroxy-6-hydroxymethyldihydropteridine diphosphokinase: BKK80_17810.
(9) From the product of step 7: 6-(Hydroxymethyl)-7,8-dihydropterin <=> Dihydropteroate. 6-(Hydroxymethyl)-7,8-dihydropterin + 4-Aminobenzoate <=> Dihydropteroate + H2O (R03066, EC 2.5.1.15). Catalysed by dihydropteroate synthase: BKK80_15115.
(10) From the product of step 8: 6-Hydroxymethyl-7,8-dihydropterin diphosphate <=> Dihydropteroate. 6-Hydroxymethyl-7,8-dihydropterin diphosphate + 4-Aminobenzoate <=> Diphosphate + Dihydropteroate (R03067, EC 2.5.1.15). Catalysed by dihydropteroate synthase: BKK80_15115.
(11) Dihydropteroate <=> Dihydrofolate. ATP + Dihydropteroate + L-Glutamate <=> ADP + Orthophosphate + Dihydrofolate (R02237, EC 6.3.2.12, 6.3.2.17). Catalysed by dihydrofolate synthase / folylpolyglutamate synthase: BKK80_15780.
(12) Dihydrofolate <=> Tetrahydrofolate. Tetrahydrofolate + NAD+ <=> Dihydrofolate + NADH + H+ (R00936, EC 1.5.1.3). Catalysed by dihydrofolate reductase: BKK80_16155. Alternatively: Tetrahydrofolate + NADP+ <=> Dihydrofolate + NADPH + H+ (R00939, EC 1.5.1.3). Catalysed by dihydrofolate reductase: BKK80_16155.

Citrate cycle (TCA cycle, Krebs cycle) (module M00009, complete in this genome):
(1) Acetyl-CoA + Oxaloacetate <=> Citrate. Citrate + CoA <=> Acetyl-CoA + H2O + Oxaloacetate (R00351, EC 2.3.3.1, 2.3.3.5). Catalysed by citrate synthase: BKK80_15870, BKK80_28425, BKK80_30010; 2-methylcitrate synthase: BKK80_10575, BKK80_15915.
(2) Citrate <=> Isocitrate. Citrate <=> cis-Aconitate + H2O (R01325, EC 4.2.1.3). Catalysed by aconitate hydratase: BKK80_15930; aconitate hydratase 2 / 2-methylisocitrate dehydratase: BKK80_31940. Then: Isocitrate <=> cis-Aconitate + H2O (R01900, EC 4.2.1.3). Catalysed by aconitate hydratase: BKK80_15930; aconitate hydratase 2 / 2-methylisocitrate dehydratase: BKK80_31940. Alternatively: Citrate <=> Isocitrate (R01324, EC 4.2.1.3). Catalysed by aconitate hydratase: BKK80_15930; aconitate hydratase 2 / 2-methylisocitrate dehydratase: BKK80_31940.
(3) Isocitrate <=> 2-Oxoglutarate. Isocitrate + NADP+ <=> Oxalosuccinate + NADPH + H+ (R01899, EC 1.1.1.42). Catalysed by isocitrate dehydrogenase: BKK80_17700, BKK80_24610. Then: Oxalosuccinate <=> 2-Oxoglutarate + CO2 (R00268, EC 1.1.1.42). Catalysed by isocitrate dehydrogenase: BKK80_17700, BKK80_24610. Alternatively: Isocitrate + NADP+ <=> 2-Oxoglutarate + CO2 + NADPH + H+ (R00267, EC 1.1.1.42). Catalysed by isocitrate dehydrogenase: BKK80_17700, BKK80_24610.
(4) 2-Oxoglutarate + Enzyme N6-(lipoyl)lysine => [Dihydrolipoyllysine-residue succinyltransferase] S-succinyldihydrolipoyllysine. 2-Oxoglutarate + Thiamin diphosphate <=> 3-Carboxy-1-hydroxypropyl-ThPP + CO2 (R00621, EC 1.2.4.2). Catalysed by 2-oxoglutarate dehydrogenase E1 component: BKK80_14565. Then: 3-Carboxy-1-hydroxypropyl-ThPP + Enzyme N6-(lipoyl)lysine <=> [Dihydrolipoyllysine-residue succinyltransferase] S-succinyldihydrolipoyllysine + Thiamin diphosphate (R03316, EC 1.2.4.2). Catalysed by 2-oxoglutarate dehydrogenase E1 component: BKK80_14565. Alternatively: 2-Oxoglutarate + Enzyme N6-(lipoyl)lysine <=> [Dihydrolipoyllysine-residue succinyltransferase] S-succinyldihydrolipoyllysine + CO2 (R01700, EC 1.2.4.2). Catalysed by 2-oxoglutarate dehydrogenase E1 component: BKK80_14565.
(5) [Dihydrolipoyllysine-residue succinyltransferase] S-succinyldihydrolipoyllysine => Succinyl-CoA + Enzyme N6-(dihydrolipoyl)lysine. Succinyl-CoA + Enzyme N6-(dihydrolipoyl)lysine <=> CoA + [Dihydrolipoyllysine-residue succinyltransferase] S-succinyldihydrolipoyllysine (R02570, EC 2.3.1.61). Catalysed by 2-oxoglutarate dehydrogenase E2 component (dihydrolipoamide succinyltransferase): BKK80_14560.
(6) Enzyme N6-(dihydrolipoyl)lysine <=> Enzyme N6-(lipoyl)lysine. Enzyme N6-(dihydrolipoyl)lysine + NAD+ <=> Enzyme N6-(lipoyl)lysine + NADH + H+ (R07618, EC 1.8.1.4). Catalysed by dihydrolipoyl dehydrogenase: BKK80_13110, BKK80_14555, BKK80_29170, BKK80_31530.
(7) Succinyl-CoA <=> Succinate. ATP + Succinate + CoA <=> ADP + Orthophosphate + Succinyl-CoA (R00405, EC 6.2.1.5). Catalysed by succinyl-CoA synthetase alpha subunit: BKK80_04680; succinyl-CoA synthetase beta subunit: BKK80_04675. Alternatively: Succinyl-CoA + Acetate <=> Acetyl-CoA + Succinate (R10343, EC 2.8.3.18). Catalysed by succinyl-CoA:acetate CoA-transferase: BKK80_13220.
